Amino acids and related molecules in an organism or community that the file does not name
Subsystem of SRR9221913.asm1 (Gibbons-Lab/2021_microbiome_course_data), a genome-scale metabolic model of an organism or community that the file does not name. It holds 13 reactions and 10 genes.
The model file names no subsystems; reactions are grouped by the subsystem or pathway that their identifiers have in BiGG, VMH, KEGG or MetaCyc, so a group may be only a fragment of its pathway.

reaction | equation | compartment | EC | gene rule | PMID
Arginase | L-Arginine + H2O => L Ornithine + Urea | cytosol | 3.5.3.1 | - | -
Ornithine carbamoyltransferase | Carbamoyl phosphate + L Ornithine <=> L-Citrulline + H+ + Phosphate | cytosol | 2.1.3.3 | k141_49_44 | -
Ornithine transacetylase | N2-Acetyl-L-ornithine + L-Glutamate <=> N-Acetyl-L-glutamate + L Ornithine | cytosol | 2.3.1.35 | k141_49_41 | -
Ornithine transaminase | 2-Oxoglutarate + L Ornithine => L-Glutamate 5-semialdehyde + L-Glutamate | cytosol | 2.6.1.13 | k141_58_558 | -
Histidinol phosphate transaminase | L-Glutamate + 3-(Imidazol-4-yl)-2-oxopropyl phosphate <=> 2-Oxoglutarate + L-Histidinol phosphate | cytosol | 2.6.1.9 | k141_53_65 or k141_53_67 | -
Dihydroxy acid dehydratase  2 3 dihydroxy 3 methylpentanoate | (R)-2,3-Dihydroxy-3-methylpentanoate => R 2 Oxo 3 methylpentanoate + H2O | cytosol | - | k141_58_209 | -
Isoleucine dehydrogenase | H2O + L-Isoleucine + NAD+ <=> R 2 Oxo 3 methylpentanoate + H+ + NADH + Ammonium | cytosol | 1.4.1.20, 1.4.1.9 | - | -
Formimidoylglutamase | N-Formimidoyl-L-glutamate + H2O => Formamide + L-Glutamate | cytosol | 3.5.3.8 | - | -
Imidazole glycerol 3 phosphate synthase | L-Glutamine + 5-[(5-phospho-1-deoxyribulos-1-ylamino)methylideneamino]-1-(5-phosphoribosyl)imidazole-4-carboxamide => 5-Amino-1-(5-Phospho-D-ribosyl)imidazole-4-carboxamide + D-erythro-1-(Imidazol-4-yl)glycerol 3-phosphate + L-Glutamate + H+ | cytosol | 2.4.2.-, 4.1.3.- | k141_53_69 or (k141_53_67 and k141_53_69) | -
Imidazoleglycerol phosphate dehydratase | D-erythro-1-(Imidazol-4-yl)glycerol 3-phosphate => H2O + 3-(Imidazol-4-yl)-2-oxopropyl phosphate | cytosol | 4.2.1.19 | k141_53_66 | -
Phosphoribosyl AMP cyclohydrolase | H2O + 1-(5-Phosphoribosyl)-AMP => 1-(5-Phosphoribosyl)-5-[(5-phosphoribosylamino)methylideneamino]imidazole-4-carboxamide | cytosol | 3.5.4.19 | k141_53_70 | -
5 deoxyribos 5 ylhomocysteinase | H2O + S-Ribosyl-L-homocysteine => L-Homocysteine + D-Ribose | cytosol | 4.4.1.21 | - | -
2 keto 4 methylthiobutyrate transamination | 2-keto-4-methylthiobutyrate + L-Aspartate => L-Methionine + Oxaloacetate | cytosol | - | k141_42_39 | -